One subsystem of Lactobacillus reuteri ATCC 53608 (Tjmoutinho/Lactobacillus), a genome-scale metabolic model of Limosilactobacillus reuteri subsp. suis: 7 reactions and 4 genes.
The model file names no subsystems; reactions are grouped by the subsystem or pathway that their identifiers have in BiGG, VMH, KEGG or MetaCyc, so a group may be only a fragment of its pathway.

- H2O + NAD + 3-Methylsalicylaldehyde <-> NADH + 2 H+ + 3-Methylsalicylate in the cytosol. rxn04723 (EC 1.2.1.-), encoded by 927703_._3_._peg_._328.
- NAD + (2-Naphthyl)methanol <-> NADH + H+ + 2-Naphthaldehyde in the cytosol. (2-naphthyl)methanol:NAD+ oxidoreductase (EC 1.1.1.1), encoded by 927703_._3_._peg_._1737 or 927703_._3_._peg_._653 or 927703_._3_._peg_._692.
- H2O + NAD + 2-Naphthaldehyde <-> NADH + 2 H+ + 2-Naphthoic acid in the cytosol. rxn04737 (EC 1.2.1.-), encoded by 927703_._3_._peg_._328.
- H2O + NAD + Salicylaldehyde <-> NADH + 2 H+ + SALC in the cytosol. salicylaldehyde:NAD+ oxidoreductase (EC 1.2.1.-, 1.2.1.65), encoded by 927703_._3_._peg_._328.
- NAD + 1-Naphthalenemethanol <-> NADH + H+ + 1-Naphthaldehyde in the cytosol. 1-hydroxymethylnaphthalene:NAD+ oxidoreductase (EC 1.1.1.1), encoded by 927703_._3_._peg_._1737 or 927703_._3_._peg_._653 or 927703_._3_._peg_._692.
- H2O + NAD + 1-Naphthaldehyde <-> NADH + 2 H+ + 1-Naphthoic acid in the cytosol. rxn04727 (EC 1.2.1.-), encoded by 927703_._3_._peg_._328.
- H2O + NAD + 4-Hydroxymethylsalicylaldehyde <-> NADH + 2 H+ + 4-Hydroxymethylsalicylate in the cytosol. rxn04744 (EC 1.2.1.-), encoded by 927703_._3_._peg_._328.

Subsystem: Naphthalene degradation